Fatty acid elongation in Methanocella conradii (strain DSM 24694 / JCM 17849 / CGMCC 1.5162 / HZ254)
Subsystem of Path2Models BMID000000141674, a genome-scale metabolic model of Methanocella conradii (strain DSM 24694 / JCM 17849 / CGMCC 1.5162 / HZ254). It holds 1 reaction and 1 gene.
The model assigns no subsystems; reactions are grouped by the KEGG pathway of their KEGG reaction, so a group may be only a fragment of its pathway. Arrows are two-way because the pipeline did not curate directions.

1. butanoyl-CoA:acetyl-CoA C-butanoyltransferase (MNXR343_i), EC 2.3.1.155, 2.3.1.16, 2.3.1.9
   CoA + 3-oxohexanoyl-CoA <=> acetyl-CoA(4-) + butanoyl-CoA  (intracellular)
   Genes: MTC_RS12205